One subsystem of Gut microbiome atlas model msp_0627, a genome-scale metabolic model of Bifidobacterium breve (metagenomic species pangenome msp_0627): 9 reactions.
The model file names no subsystems; reactions are grouped by the subsystem or pathway that their identifiers have in BiGG, VMH, KEGG or MetaCyc, so a group may be only a fragment of its pathway.

- NAD + CoA + Acetaldehyde → NADH + Acetyl-CoA + H+ in the cytosol. acetaldehyde:NAD+ oxidoreductase (CoA-acetylating) (EC 1.2.1.10), no gene assigned.
- 2-Oxoglutarate + L-Phenylalanine ⇌ L-Glutamate + Phenylpyruvate in the cytosol. L-Phenylalanine:2-oxoglutarate aminotransferase (EC 2.6.1.1, 2.6.1.1, 2.6.1.9, 2.6.1.5, 2.6.1.57, 2.6.1.58, 2.6.1.9), no gene assigned.
- Pyruvate + Acetaldehyde ⇌ 4-Hydroxy-2-oxovalerate in the cytosol. 4-hydroxy-2-oxopentanoate pyruvate-lyase (EC 4.1.3.39), no gene assigned.
- H2O + Hippurate ⇌ Glycine + Benzoate in the cytosol. N-Benzoylglycine amidohydrolase (EC 3.5.1.32), no gene assigned.
- S-Adenosyl-L-methionine + Caffeoyl-CoA → S-Adenosyl-homocysteine + H+ + Feruloyl-CoA in the cytosol. S-Adenosyl-L-methionine:caffeoyl-CoA 3-O-methyltransferase (EC 2.1.1.104), no gene assigned.
- ATP + CoA + PACT → PPi + AMP + Phenylacetyl-CoA in the cytosol. Phenylacetate:CoA ligase (EC 6.2.1.30), no gene assigned.
- H2O + 2-Hydroxy-6-oxonona-2,4-diene-1,9-dioate → Succinate + H+ + Oxopent-4-enoate in the cytosol. 2-hydroxy-6-ketonona-2,4-dienedioic acid hydrolase (EC 3.7.1.-), no gene assigned.
- NADH + H+ + alpha-Tolualdehyde → NAD + 2-phenylethanol in the cytosol. Phenylethylalcohol:NAD+ oxidoreductase (EC 1.1.1.90), no gene assigned.
- H2O + 2-Hydroxy-6-ketononatrienedioate → H+ + Fumarate + Oxopent-4-enoate in the cytosol. 2-hydroxy-6-ketononotrienedioate hydrolase (EC 3.7.1.-), no gene assigned.

Subsystem: Phenylalanine metabolism